Leaf427 (apachecolab/GEM-Generation-Pipeline): Cell wall biosynthesis
Organism: an organism or community that the file does not name
13 reactions and 14 genes.

1. Ethanolamine ammonia-lyase (ETHAAL), EC 4.3.1.7
   Ethanolamine → Acetaldehyde + Ammonium  (cytosol)
   Genes: WP_056694724.1 and WP_056694726.1

2. Glucosamine-1-phosphate N-acetyltransferase (G1PACT), EC 2.3.1.157, 2.3.1.4
   Acetyl-CoA + D-Glucosamine 1-phosphate → N-Acetyl-D-glucosamine 1-phosphate + CoA + H+  (cytosol)
   Genes: WP_056691207.1

3. Phosphoglucosamine mutase (PGAMT), EC 5.4.2.10
   D-Glucosamine 1-phosphate ⇌ D-Glucosamine 6-phosphate  (cytosol)
   Genes: WP_056696939.1

4. UDP-N-acetylenolpyruvoylglucosamine reductase (UAPGR), EC 1.3.1.98
   H+ + NADPH + UDP-N-acetyl-3-O-(1-carboxyvinyl)-D-glucosamine → NADP+ + UDP-N-acetylmuramate  (cytosol)
   Genes: WP_056694575.1 or WP_156382294.1

5. UDP-N-acetylmuramoyl-L-alanine synthetase (UAMAS), EC 6.3.2.8
   L-Alanine + ATP + UDP-N-acetylmuramate → ADP + H+ + Phosphate + UDP-N-acetylmuramoyl-L-alanine  (cytosol)
   Genes: WP_056690098.1

6. UDP-N-acetylmuramoyl-L-alanyl-D-glutamate synthetase (UAMAGS), EC 6.3.2.9
   ATP + D-Glutamate + UDP-N-acetylmuramoyl-L-alanine → ADP + H+ + Phosphate + UDP-N-acetylmuramoyl-L-alanyl-D-glutamate  (cytosol)
   Genes: WP_056690086.1

7. UDP-N-acetylmuramoyl-L-alanyl-D-glutamyl-meso-2,6-diaminopimelate synthetase (UAAGDS), EC 6.3.2.13
   Meso-2,6-Diaminoheptanedioate + ATP + UDP-N-acetylmuramoyl-L-alanyl-D-glutamate → ADP + H+ + Phosphate + UDP-N-acetylmuramoyl-L-alanyl-D-gamma-glutamyl-meso-2,6-diaminopimelate  (cytosol)
   Genes: WP_056690076.1

8. UDP-N-acetylmuramoyl-L-alanyl-D-glutamyl-meso-2,6-diaminopimeloyl-D-alanyl-D-alanine synthetase (UGMDDS), EC 6.3.2.10
   D-Alanyl-D-alanine + ATP + UDP-N-acetylmuramoyl-L-alanyl-D-gamma-glutamyl-meso-2,6-diaminopimelate → ADP + H+ + Phosphate + UDP-N-acetylmuramoyl-L-alanyl-D-glutamyl-meso-2,6-diaminopimeloyl-D-alanyl-D-alanine  (cytosol)
   Genes: WP_056690078.1

9. Phospho-N-acetylmuramoyl-pentapeptide-transferase (meso-2,6-diaminopimelate) (PAPPT3), EC 2.7.8.13
   Undecaprenyl phosphate + UDP-N-acetylmuramoyl-L-alanyl-D-glutamyl-meso-2,6-diaminopimeloyl-D-alanyl-D-alanine → Undecaprenyl-diphospho-N-acetylmuramoyl-L-alanyl-D-glutamyl-meso-2,6-diaminopimeloyl-D-alanyl-D-alanine + UMP  (cytosol)
   Genes: WP_056690083.1

10. UDP-N-acetylglucosamine-N-acetylmuramyl-(pentapeptide)pyrophosphoryl-undecaprenol N-acetylglucosamine transferase (UAGPT3), EC 2.4.1.227
   UDP-N-acetyl-D-glucosamine + Undecaprenyl-diphospho-N-acetylmuramoyl-L-alanyl-D-glutamyl-meso-2,6-diaminopimeloyl-D-alanyl-D-alanine → H+ + Undecaprenyl-diphospho-N-acetylmuramoyl-(N-acetylglucosamine)-L-ala-D-glu-meso-2,6-diaminopimeloyl-D-ala-D-ala + UDP  (cytosol)
   Genes: WP_056690095.1

11. Undecaprenyl diphosphate synthase (UDCPDPS), EC 2.5.1.31
   Farnesyl diphosphate + H+ + 8 Isopentenyl diphosphate → 8 Diphosphate + Undecaprenyl diphosphate  (cytosol)
   Genes: WP_056691317.1

12. Undecaprenyl-diphosphatase (UDCPDP)
   H_2O + Undecaprenyl diphosphate → H+ + Phosphate + Undecaprenyl phosphate  (cytosol)
   Genes: WP_056689289.1

13. Undecaprenyl-diphosphate synthase (UDPDPS)
   All trans Decaprenyl diphosphate + H+ + Isopentenyl diphosphate → Diphosphate + Undecaprenyl diphosphate  (cytosol)
   Genes: WP_056691317.1